One subsystem of RECON4_modified (SysBioChalmers/EnzymeConstrained_humanModels), a genome-scale metabolic model of an organism or community that the file does not name: 137 reactions and 109 genes.

1. HMR_0931, EC 1.14.14.1
   arachidonate + H+ + NADPH + O2 => 7-HETE + H2O + NADP+  (cytosol)
   Genes: CYP3A or CYP3A43 or CYP2D6 or CYP3A5 or CYP2C18 or CYP2E1 or CYP2J2 or CYP19A1 or CYP1B1 or CYP2C9 or CYP2C8 or CYP1A1 or CYP1A2 or CYP4B1 or CYP2U1 or CYP3A4 or CYP3A7 or CYP2C19 or CYP2S1 or CYP4F11 or CYP4Z1 or CYP4F12 or CYP4X1 or CYP4F8 or CYP2B6 or CYP2F1 or CYP2A13 or CYP2A7 or CYP2A6

2. HMR_0932, EC 1.14.14.1
   arachidonate + H+ + NADPH + O2 => 8-HETE + H2O + NADP+  (cytosol)
   Genes: CYP3A or CYP3A43 or CYP2D6 or CYP3A5 or CYP2C18 or CYP2E1 or CYP2J2 or CYP19A1 or CYP1B1 or CYP2C9 or CYP2C8 or CYP1A1 or CYP1A2 or CYP4B1 or CYP2U1 or CYP3A4 or CYP3A7 or CYP2C19 or CYP2S1 or CYP4F11 or CYP4Z1 or CYP4F12 or CYP4X1 or CYP4F8 or CYP2B6 or CYP2F1 or CYP2A13 or CYP2A7 or CYP2A6

3. HMR_0933, EC 1.14.14.1
   arachidonate + H+ + NADPH + O2 => 9-HETE + H2O + NADP+  (cytosol)
   Genes: CYP3A or CYP3A43 or CYP2D6 or CYP3A5 or CYP2C18 or CYP2E1 or CYP2J2 or CYP19A1 or CYP1B1 or CYP2C9 or CYP2C8 or CYP1A1 or CYP1A2 or CYP4B1 or CYP2U1 or CYP3A4 or CYP3A7 or CYP2C19 or CYP2S1 or CYP4F11 or CYP4Z1 or CYP4F12 or CYP4X1 or CYP4F8 or CYP2B6 or CYP2F1 or CYP2A13 or CYP2A7 or CYP2A6

4. HMR_0934, EC 1.14.14.1
   arachidonate + H+ + NADPH + O2 => 10-HETE + H2O + NADP+  (cytosol)
   Genes: CYP3A or CYP3A43 or CYP2D6 or CYP3A5 or CYP2C18 or CYP2E1 or CYP2J2 or CYP19A1 or CYP1B1 or CYP2C9 or CYP2C8 or CYP1A1 or CYP1A2 or CYP4B1 or CYP2U1 or CYP3A4 or CYP3A7 or CYP2C19 or CYP2S1 or CYP4F11 or CYP4Z1 or CYP4F12 or CYP4X1 or CYP4F8 or CYP2B6 or CYP2F1 or CYP2A13 or CYP2A7 or CYP2A6

5. HMR_0935, EC 1.14.14.1
   arachidonate + H+ + NADPH + O2 => 11-HETE + H2O + NADP+  (cytosol)
   Genes: CYP3A or CYP3A43 or CYP2D6 or CYP3A5 or CYP2C18 or CYP2E1 or CYP2J2 or CYP19A1 or CYP1B1 or CYP2C9 or CYP2C8 or CYP1A1 or CYP1A2 or CYP4B1 or CYP2U1 or CYP3A4 or CYP3A7 or CYP2C19 or CYP2S1 or CYP4F11 or CYP4Z1 or CYP4F12 or CYP4X1 or CYP4F8 or CYP2B6 or CYP2F1 or CYP2A13 or CYP2A7 or CYP2A6

6. HMR_0936, EC 1.14.14.1
   arachidonate + H+ + NADPH + O2 => 13-HETE + H2O + NADP+  (cytosol)
   Genes: CYP3A or CYP3A43 or CYP2D6 or CYP3A5 or CYP2C18 or CYP2E1 or CYP2J2 or CYP19A1 or CYP1B1 or CYP2C9 or CYP2C8 or CYP1A1 or CYP1A2 or CYP4B1 or CYP2U1 or CYP3A4 or CYP3A7 or CYP2C19 or CYP2S1 or CYP4F11 or CYP4Z1 or CYP4F12 or CYP4X1 or CYP4F8 or CYP2B6 or CYP2F1 or CYP2A13 or CYP2A7 or CYP2A6

7. HMR_0937, EC 1.14.14.1
   arachidonate + H+ + NADPH + O2 => 16(R)-HETE + H2O + NADP+  (cytosol)
   Genes: CYP3A or CYP3A43 or CYP2D6 or CYP3A5 or CYP2C18 or CYP2E1 or CYP2J2 or CYP19A1 or CYP1B1 or CYP2C9 or CYP2C8 or CYP1A1 or CYP1A2 or CYP4B1 or CYP2U1 or CYP3A4 or CYP3A7 or CYP2C19 or CYP2S1 or CYP4F11 or CYP4Z1 or CYP4F12 or CYP4X1 or CYP4F8 or CYP2B6 or CYP2F1 or CYP2A13 or CYP2A7 or CYP2A6

8. HMR_0938, EC 1.14.14.1
   arachidonate + H+ + NADPH + O2 => 17-HETE + H2O + NADP+  (cytosol)
   Genes: CYP3A or CYP3A43 or CYP2D6 or CYP3A5 or CYP2C18 or CYP2E1 or CYP2J2 or CYP19A1 or CYP1B1 or CYP2C9 or CYP2C8 or CYP1A1 or CYP1A2 or CYP4B1 or CYP2U1 or CYP3A4 or CYP3A7 or CYP2C19 or CYP2S1 or CYP4F11 or CYP4Z1 or CYP4F12 or CYP4X1 or CYP4F8 or CYP2B6 or CYP2F1 or CYP2A13 or CYP2A7 or CYP2A6

9. HMR_0939, EC 1.14.14.1
   arachidonate + H+ + NADPH + O2 => 18-HETE + H2O + NADP+  (cytosol)
   Genes: CYP3A or CYP3A43 or CYP2D6 or CYP3A5 or CYP2C18 or CYP2E1 or CYP2J2 or CYP19A1 or CYP1B1 or CYP2C9 or CYP2C8 or CYP1A1 or CYP1A2 or CYP4B1 or CYP2U1 or CYP3A4 or CYP3A7 or CYP2C19 or CYP2S1 or CYP4F11 or CYP4Z1 or CYP4F12 or CYP4X1 or CYP4F8 or CYP2B6 or CYP2F1 or CYP2A13 or CYP2A7 or CYP2A6

10. HMR_0940, EC 1.14.14.1
   arachidonate + H+ + NADPH + O2 => 19(S)-HETE + H2O + NADP+  (cytosol)
   Genes: CYP3A or CYP3A43 or CYP2D6 or CYP3A5 or CYP2C18 or CYP2E1 or CYP2J2 or CYP19A1 or CYP1B1 or CYP2C9 or CYP2C8 or CYP1A1 or CYP1A2 or CYP4B1 or CYP2U1 or CYP3A4 or CYP3A7 or CYP2C19 or CYP2S1 or CYP4F11 or CYP4Z1 or CYP4F12 or CYP4X1 or CYP4F8 or CYP2B6 or CYP2F1 or CYP2A13 or CYP2A7 or CYP2A6

11. HMR_0941, EC 1.14.15.3
   arachidonate + H+ + NADPH + O2 => 20-hydroxy-arachidonate + H2O + NADP+  (cytosol)
   Genes: CYP4A22 or CYP4A11

12. Unspecific Monooxygenase, EC 1.14.14.1
   arachidonate + H+ + NADPH + O2 => 5,6-EET + H2O + NADP+  (cytosol)
   Genes: CYP3A or CYP3A43 or CYP2D6 or CYP3A5 or CYP2C18 or CYP2E1 or CYP2J2 or CYP19A1 or CYP1B1 or CYP2C9 or CYP2C8 or CYP1A1 or CYP1A2 or CYP4B1 or CYP2U1 or CYP3A4 or CYP3A7 or CYP2C19 or CYP2S1 or CYP4F11 or CYP4Z1 or CYP4F12 or CYP4X1 or CYP4F8 or CYP2B6 or CYP2F1 or CYP2A13 or CYP2A7 or CYP2A6

13. HMR_0945, EC 3.3.2.9, 3.3.2.10
   5,6-EET + H2O => 5,6-DHET  (cytosol)
   Genes: EPHX2 or EPHX1

14. HMR_0943, EC 1.14.14.1
   arachidonate + FADH2 + O2 => 5,6-EET + FAD + H2O  (cytosol)
   Genes: CYP3A or CYP3A43 or CYP2D6 or CYP3A5 or CYP2C18 or CYP2E1 or CYP2J2 or CYP19A1 or CYP1B1 or CYP2C9 or CYP2C8 or CYP1A1 or CYP1A2 or CYP4B1 or CYP2U1 or CYP3A4 or CYP3A7 or CYP2C19 or CYP2S1 or CYP4F11 or CYP4Z1 or CYP4F12 or CYP4X1 or CYP4F8 or CYP2B6 or CYP2F1 or CYP2A13 or CYP2A7 or CYP2A6

15. HMR_0944, EC 1.14.14.1
   arachidonate + FADH2 + O2 => 5,6-EET + FAD + H2O  (endoplasmic reticulum)
   Genes: CYP3A or CYP3A43 or CYP2D6 or CYP3A5 or CYP2C18 or CYP2E1 or CYP2J2 or CYP19A1 or CYP1B1 or CYP2C9 or CYP2C8 or CYP1A1 or CYP1A2 or CYP4B1 or CYP2U1 or CYP3A4 or CYP3A7 or CYP2C19 or CYP2S1 or CYP4F11 or CYP4Z1 or CYP4F12 or CYP4X1 or CYP4F8 or CYP2B6 or CYP2F1 or CYP2A13 or CYP2A7 or CYP2A6

16. Unspecific Monooxygenase, EC 1.14.14.1
   arachidonate + H+ + NADPH + O2 => 8,9-EET + H2O + NADP+  (cytosol)
   Genes: CYP3A or CYP3A43 or CYP2D6 or CYP3A5 or CYP2C18 or CYP2E1 or CYP2J2 or CYP19A1 or CYP1B1 or CYP2C9 or CYP2C8 or CYP1A1 or CYP1A2 or CYP4B1 or CYP2U1 or CYP3A4 or CYP3A7 or CYP2C19 or CYP2S1 or CYP4F11 or CYP4Z1 or CYP4F12 or CYP4X1 or CYP4F8 or CYP2B6 or CYP2F1 or CYP2A13 or CYP2A7 or CYP2A6

17. HMR_0949, EC 3.3.2.9, 3.3.2.10
   8,9-EET + H2O => 8,9-DHET  (cytosol)
   Genes: EPHX2 or EPHX1

18. HMR_0947, EC 1.14.14.1
   arachidonate + FADH2 + O2 => 8,9-EET + FAD + H2O  (cytosol)
   Genes: CYP3A or CYP3A43 or CYP2D6 or CYP3A5 or CYP2C18 or CYP2E1 or CYP2J2 or CYP19A1 or CYP1B1 or CYP2C9 or CYP2C8 or CYP1A1 or CYP1A2 or CYP4B1 or CYP2U1 or CYP3A4 or CYP3A7 or CYP2C19 or CYP2S1 or CYP4F11 or CYP4Z1 or CYP4F12 or CYP4X1 or CYP4F8 or CYP2B6 or CYP2F1 or CYP2A13 or CYP2A7 or CYP2A6

19. HMR_0948, EC 1.14.14.1
   arachidonate + FADH2 + O2 => 8,9-EET + FAD + H2O  (endoplasmic reticulum)
   Genes: CYP3A or CYP3A43 or CYP2D6 or CYP3A5 or CYP2C18 or CYP2E1 or CYP2J2 or CYP19A1 or CYP1B1 or CYP2C9 or CYP2C8 or CYP1A1 or CYP1A2 or CYP4B1 or CYP2U1 or CYP3A4 or CYP3A7 or CYP2C19 or CYP2S1 or CYP4F11 or CYP4Z1 or CYP4F12 or CYP4X1 or CYP4F8 or CYP2B6 or CYP2F1 or CYP2A13 or CYP2A7 or CYP2A6

20. HMR 0950, EC 1.14.14.1
   arachidonate + H+ + NADPH + O2 => 11,12-EET + H2O + NADP+  (cytosol)
   Genes: CYP3A or CYP3A43 or CYP2D6 or CYP3A5 or CYP2C18 or CYP2E1 or CYP2J2 or CYP19A1 or CYP1B1 or CYP2C9 or CYP2C8 or CYP1A1 or CYP1A2 or CYP4B1 or CYP2U1 or CYP3A4 or CYP3A7 or CYP2C19 or CYP2S1 or CYP4F11 or CYP4Z1 or CYP4F12 or CYP4X1 or CYP4F8 or CYP2B6 or CYP2F1 or CYP2A13 or CYP2A7 or CYP2A6

21. HMR_0953, EC 3.3.2.9, 3.3.2.10
   11,12-EET + H2O => 11,12-DHET  (cytosol)
   Genes: EPHX2 or EPHX1

22. HMR_1065, EC 1.1.1.35, 1.3.3.6, 2.3.1.154, 2.3.1.16, 3.1.2.2, 4.2.1.17, 5.1.99.4, 6.2.1.-
   11,12-EET + ATP + CoA + H+ + 2 H2O + NAD+ + O2 => 9,10-epoxy-(6Z,12Z)-octadecadienoic acid + acetyl-CoA + AMP + H2O2 + NADH + PPi  (cytosol)
   Genes: ACAA1 or HSD17B10 or HADHA or ACOX3 or ACOT7 or ACOT8 or ACOT2 or ECHS1 or SLC27A1 or HSD17B4 or BAAT or HADHB or HADH or SLC27A2 or SLC27A3 or AASDH or ACOX1 or ACSF2 or SLC27A4 or ACAA2 or ACSF3 or ACOT4 or ACOT1 or AMACR or ENSG00000205794

23. HMR_1066, EC 1.1.1.35, 1.3.3.6, 2.3.1.154, 2.3.1.16, 3.1.2.2, 4.2.1.17, 5.1.99.4, 6.2.1.-
   9,10-epoxy-(6Z,12Z)-octadecadienoic acid + ATP + CoA + 2 H2O + NAD+ + O2 => 7,8-epoxy-(4Z,10Z)-hexadecadienoic acid + acetyl-CoA + AMP + H+ + H2O2 + NADH + PPi  (cytosol)
   Genes: ACAA1 or HSD17B10 or HADHA or ACOX3 or ACOT7 or ACOT8 or ACOT2 or ECHS1 or SLC27A1 or HSD17B4 or BAAT or HADHB or HADH or SLC27A2 or SLC27A3 or AASDH or ACOX1 or ACSF2 or SLC27A4 or ACAA2 or ACSF3 or ACOT4 or ACOT1 or AMACR or ENSG00000205794

24. HMR_1067, EC 1.1.1.35, 1.3.3.6, 2.3.1.154, 2.3.1.16, 3.1.2.2, 4.2.1.17, 5.1.99.4, 6.2.1.-
   7,8-epoxy-(4Z,10Z)-hexadecadienoic acid + ATP + CoA + H+ + 2 H2O + NAD+ + O2 => 5,6-epoxy-(8Z)-tetradecenoic acid + acetyl-CoA + AMP + H2O2 + NADH + PPi  (cytosol)
   Genes: ACAA1 or HSD17B10 or HADHA or ACOX3 or ACOT7 or ACOT8 or ACOT2 or ECHS1 or SLC27A1 or HSD17B4 or BAAT or HADHB or HADH or SLC27A2 or SLC27A3 or AASDH or ACOX1 or ACSF2 or SLC27A4 or ACAA2 or ACSF3 or ACOT4 or ACOT1 or AMACR or ENSG00000205794

25. HMR_0951, EC 1.14.14.1
   arachidonate + FADH2 + O2 => 11,12-EET + FAD + H2O  (cytosol)
   Genes: CYP3A or CYP3A43 or CYP2D6 or CYP3A5 or CYP2C18 or CYP2E1 or CYP2J2 or CYP19A1 or CYP1B1 or CYP2C9 or CYP2C8 or CYP1A1 or CYP1A2 or CYP4B1 or CYP2U1 or CYP3A4 or CYP3A7 or CYP2C19 or CYP2S1 or CYP4F11 or CYP4Z1 or CYP4F12 or CYP4X1 or CYP4F8 or CYP2B6 or CYP2F1 or CYP2A13 or CYP2A7 or CYP2A6

26. HMR 0954, EC 1.14.14.1
   arachidonate + H+ + NADPH + O2 => 14,15-EET + H2O + NADP+  (cytosol)
   Genes: CYP3A or CYP3A43 or CYP2D6 or CYP3A5 or CYP2C18 or CYP2E1 or CYP2J2 or CYP19A1 or CYP1B1 or CYP2C9 or CYP2C8 or CYP1A1 or CYP1A2 or CYP4B1 or CYP2U1 or CYP3A4 or CYP3A7 or CYP2C19 or CYP2S1 or CYP4F11 or CYP4Z1 or CYP4F12 or CYP4X1 or CYP4F8 or CYP2B6 or CYP2F1 or CYP2A13 or CYP2A7 or CYP2A6

27. HMR_0957, EC 3.3.2.9, 3.3.2.10
   14,15-EET + H2O => 14,15-DHET  (cytosol)
   Genes: EPHX2 or EPHX1

28. HMR_1068, EC 1.1.1.35, 1.3.3.6, 2.3.1.154, 2.3.1.16, 3.1.2.2, 4.2.1.17, 5.1.99.4, 6.2.1.-
   14,15-EET + ATP + CoA + H+ + 2 H2O + NAD+ + O2 => 12,13-epoxy-(6Z,9Z)-octadecadienoic acid + acetyl-CoA + AMP + H2O2 + NADH + PPi  (cytosol)
   Genes: ACAA1 or HSD17B10 or HADHA or ACOX3 or ACOT7 or ACOT8 or ACOT2 or ECHS1 or SLC27A1 or HSD17B4 or BAAT or HADHB or HADH or SLC27A2 or SLC27A3 or AASDH or ACOX1 or ACSF2 or SLC27A4 or ACAA2 or ACSF3 or ACOT4 or ACOT1 or AMACR or ENSG00000205794

29. HMR_1069, EC 1.1.1.35, 1.3.3.6, 2.3.1.154, 2.3.1.16, 3.1.2.2, 4.2.1.17, 5.1.99.4, 6.2.1.-
   12,13-epoxy-(6Z,9Z)-octadecadienoic acid + ATP + CoA + 2 H2O + NAD+ + O2 => 10,11-epoxy-(4Z,7Z)-hexadecadienoic acid + acetyl-CoA + AMP + H+ + H2O2 + NADH + PPi  (cytosol)
   Genes: ACAA1 or HSD17B10 or HADHA or ACOX3 or ACOT7 or ACOT8 or ACOT2 or ECHS1 or SLC27A1 or HSD17B4 or BAAT or HADHB or HADH or SLC27A2 or SLC27A3 or AASDH or ACOX1 or ACSF2 or SLC27A4 or ACAA2 or ACSF3 or ACOT4 or ACOT1 or AMACR or ENSG00000205794

30. HMR_1070, EC 1.1.1.35, 1.3.3.6, 2.3.1.154, 2.3.1.16, 3.1.2.2, 4.2.1.17, 5.1.99.4, 6.2.1.-
   10,11-epoxy-(4Z,7Z)-hexadecadienoic acid + ATP + CoA + H+ + 2 H2O + NAD+ + O2 => 8,9-epoxy-(5Z)-tetradecenoic acid + acetyl-CoA + AMP + H2O2 + NADH + PPi  (cytosol)
   Genes: ACAA1 or HSD17B10 or HADHA or ACOX3 or ACOT7 or ACOT8 or ACOT2 or ECHS1 or SLC27A1 or HSD17B4 or BAAT or HADHB or HADH or SLC27A2 or SLC27A3 or AASDH or ACOX1 or ACSF2 or SLC27A4 or ACAA2 or ACSF3 or ACOT4 or ACOT1 or AMACR or ENSG00000205794

31. HMR_0955, EC 1.14.14.1
   arachidonate + FADH2 + O2 => 14,15-EET + FAD + H2O  (cytosol)
   Genes: CYP3A or CYP3A43 or CYP2D6 or CYP3A5 or CYP2C18 or CYP2E1 or CYP2J2 or CYP19A1 or CYP1B1 or CYP2C9 or CYP2C8 or CYP1A1 or CYP1A2 or CYP4B1 or CYP2U1 or CYP3A4 or CYP3A7 or CYP2C19 or CYP2S1 or CYP4F11 or CYP4Z1 or CYP4F12 or CYP4X1 or CYP4F8 or CYP2B6 or CYP2F1 or CYP2A13 or CYP2A7 or CYP2A6

32. HMR_0956, EC 1.14.14.1
   arachidonate + FADH2 + O2 => 14,15-EET + FAD + H2O  (endoplasmic reticulum)
   Genes: CYP3A or CYP3A43 or CYP2D6 or CYP3A5 or CYP2C18 or CYP2E1 or CYP2J2 or CYP19A1 or CYP1B1 or CYP2C9 or CYP2C8 or CYP1A1 or CYP1A2 or CYP4B1 or CYP2U1 or CYP3A4 or CYP3A7 or CYP2C19 or CYP2S1 or CYP4F11 or CYP4Z1 or CYP4F12 or CYP4X1 or CYP4F8 or CYP2B6 or CYP2F1 or CYP2A13 or CYP2A7 or CYP2A6

33. HMR_0958, EC 1.13.11.34
   arachidonate + O2 => 5(S)-HPETE  (cytosol)
   Genes: ALOX5

34. HMR_0959, EC 1.13.11.34
   5(S)-HPETE => H2O + leukotriene A4  (cytosol)
   Genes: ALOX5

35. Glutathione Peroxidase, EC 1.11.1.9
   5(S)-HPETE + 2 GSH => 5(S)-HETE + GSSG + H2O  (cytosol)
   Genes: GPX7 or PRDX6 or GPX8 or GPX4 or GPX2 or GPX6 or GPX3 or GPX5 or GPX1

36. HMR_0961, EC 1.13.11.31
   5(S)-HETE + 2 H+ + O2 => H2O + leukotriene B4  (cytosol)
   Genes: ALOX12

37. Carbonyl Reductase (NADPH), EC 1.1.1.184
   leukotriene B4 + NADP+ <=> 5-oxo-12-HETE + H+ + NADPH  (cytosol)
   Genes: CBR1 or CBR3
   Evidence: PMID 1326548, 7929234

38. HMR 0979
   5-oxo-12-HETE <=> 5-oxo-6-trans-LTB4  (cytosol)

39. Carbonyl Reductase (NADPH), EC 1.1.1.184
   5,12-DiHETE + NADP+ <=> 5-oxo-12-HETE + H+ + NADPH  (cytosol)
   Genes: DHRS4 or CBR1 or CBR3

40. Leukotriene-B4 20-Monooxygenase, EC 1.14.13.30
   H+ + leukotriene B4 + NADPH + O2 => 5,12,20-TriHETE + H2O + NADP+  (cytosol)
   Evidence: PMID 10224163, 2377602, 9837935

41. HMR_0969, EC 1.14.13.30
   5(S)-HETE + H+ + NADPH + O2 => 20-hydroxy-5S-HETE + H2O + NADP+  (cytosol)
   Genes: CYP4F11 or CYP4F22 or CYP4F2 or CYP4F8 or CYP4F3

42. HMR_0971, EC 1.13.11.34
   5(S)-HETE + 2 H+ + O2 => 5,15-DiHETE + H2O  (cytosol)
   Genes: ALOX5

43. HMR_0973, EC 1.1.1.184
   5(S)-HETE + NADP+ <=> 5-oxo-ETE + H+ + NADPH  (cytosol)
   Genes: DHRS4 or CBR1 or CBR3

44. HMR_0976, EC 1.13.11.31
   5-oxo-ETE + 2 H+ + O2 => 5-oxo-12-HETE + H2O  (cytosol)
   Genes: ALOX12

45. Arachidonate 12-Lipoxygenase, EC 1.13.11.31
   2 5-oxo-ETE + O2 => 2 5-oxo-12-HETE  (cytosol)
   Genes: ALOX12
   Evidence: PMID 1326548, 7929234

46. HMR_0988, EC 1.11.1.9
   15(S)-HETE + GSSG + H2O <=> 15(S)-HPETE + 2 GSH  (cytosol)
   Genes: GPX7 or PRDX6 or GPX8 or GPX4 or GPX2 or GPX6 or GPX3 or GPX5 or GPX1

47. HMR_0991, EC 1.14.14.1
   15(S)-HPETE <=> 15H-11,12-EETA  (cytosol)
   Genes: CYP3A or CYP3A43 or CYP2D6 or CYP3A5 or CYP2C18 or CYP2E1 or CYP2J2 or CYP19A1 or CYP1B1 or CYP2C9 or CYP2C8 or CYP1A1 or CYP1A2 or CYP4B1 or CYP2U1 or CYP3A4 or CYP3A7 or CYP2C19 or CYP2S1 or CYP4F11 or CYP4Z1 or CYP4F12 or CYP4X1 or CYP4F8 or CYP2B6 or CYP2F1 or CYP2A13 or CYP2A7 or CYP2A6

48. HMR_0992, EC 1.14.14.1
   11,12,15-THETA <=> 15H-11,12-EETA + H2O  (cytosol)
   Genes: CYP3A or CYP3A43 or CYP2D6 or CYP3A5 or CYP2C18 or CYP2E1 or CYP2J2 or CYP19A1 or CYP1B1 or CYP2C9 or CYP2C8 or CYP1A1 or CYP1A2 or CYP4B1 or CYP2U1 or CYP3A4 or CYP3A7 or CYP2C19 or CYP2S1 or CYP4F11 or CYP4Z1 or CYP4F12 or CYP4X1 or CYP4F8 or CYP2B6 or CYP2F1 or CYP2A13 or CYP2A7 or CYP2A6

49. HMR_0993, EC 1.14.14.1
   11h-14,15-EETA <=> 15(S)-HPETE  (cytosol)
   Genes: CYP3A or CYP3A43 or CYP2D6 or CYP3A5 or CYP2C18 or CYP2E1 or CYP2J2 or CYP19A1 or CYP1B1 or CYP2C9 or CYP2C8 or CYP1A1 or CYP1A2 or CYP4B1 or CYP2U1 or CYP3A4 or CYP3A7 or CYP2C19 or CYP2S1 or CYP4F11 or CYP4Z1 or CYP4F12 or CYP4X1 or CYP4F8 or CYP2B6 or CYP2F1 or CYP2A13 or CYP2A7 or CYP2A6

50. HMR_1010, EC 1.13.11.31
   14,15-DiHETE <=> 15(S)-HPETE  (cytosol)
   Genes: ALOX12

51. HMR_1015, EC 1.13.11.34
   15(S)-HPETE + O2 => 5,6-epoxytetraene + H2O2  (cytosol)
   Genes: ALOX5

52. HMR_1020, EC 3.3.2.9, 3.3.2.10
   5,6-epoxytetraene + H2O <=> lipoxin B4  (cytosol)
   Genes: EPHX2 or EPHX1

53. HMR_1025, EC 3.3.2.9, 3.3.2.10
   5,6-epoxytetraene + H2O <=> lipoxin A4  (cytosol)
   Genes: EPHX2 or EPHX1

54. Arachidonate 12-Lipoxygenase, EC 1.13.11.31
   12(S)-HPETE + 2 GSH => 12(S)-HETE + GSSG + H2O  (cytosol)
   Genes: ALOX12

55. HMR_1040
   12(S)-HETE + NADP+ => 12-oxoETE + H+ + NADPH  (cytosol)

56. HMR_1071, EC 1.14.13.30
   12(S)-HETE + H+ + NADPH + O2 => 12,20-diHETE + H2O + NADP+  (cytosol)
   Genes: CYP4F11 or CYP4F22 or CYP4F2 or CYP4F8 or CYP4F3

57. HMR_1073, EC 1.13.11.31
   12(S)-HETE + 2 H+ + O2 => 11,12-dihydroxy-(5E,7E,9E,14Z)-eicosatetraenoate + H2O  (cytosol)
   Genes: ALOX12

58. HMR_1074, EC 1.3.1.-
   12(S)-HETE + H+ + NADH <=> 12-hetre + NAD+  (cytosol)
   Genes: PTGR1 or HSD17B12 or TECRL

59. HMR_1075, EC 1.13.11.34
   12(S)-HETE + 2 H+ + O2 => H2O + leukotriene B4  (cytosol)
   Genes: ALOX5

60. HMR_1050, EC 2.5.1.18
   GSH + hepoxilin A3 <=> hepoxilin A3-c  (cytosol)
   Genes: MGST1 or GSTO2 or GSTP1 or MGST2 or GSTT2 or GSTZ1 or GSTT2B or GSTM1 or GSTM5 or GSTM3 or MGST3 or PTGES or GSTO1 or HPGDS or GSTM4 or GSTA4 or GSTA3 or GSTA5 or ENSG00000184674 or GSTK1 or GSTM2 or GSTA1 or GSTA2

61. HMR_1063, EC 1.13.11.31
   8(S)-HPETE + 2 GSH => 8(S)-HETE + GSSG + H2O  (cytosol)
   Genes: ALOX12

62. Glutathione Peroxidase, EC 1.11.1.9
   5(S)-HPETE + 2 GSH => 5(S)-HETE + GSSG + H2O  (mitochondria)
   Genes: GPX7 or PRDX6 or GPX8 or GPX4 or GPX2 or GPX6 or GPX3 or GPX5 or GPX1

63. HMR_0964, EC 1.13.11.31
   5(S)-HETE + 2 H+ + O2 => H2O + leukotriene B4  (mitochondria)
   Genes: ALOX12

64. Carbonyl Reductase (NADPH), EC 1.1.1.184
   leukotriene B4 + NADP+ <=> H+ + NADPH + 5-oxo-12-HETE  (mitochondria)
   Genes: DHRS4
   Evidence: PMID 1326548, 7929234

65. Carbonyl Reductase (NADPH), EC 1.1.1.184
   5(S)-HETE + NADP+ <=> H+ + NADPH + 5-oxo-ETE  (mitochondria)
   Genes: DHRS4
   Evidence: PMID 1326548, 7929234

66. Arachidonate 12-Lipoxygenase, EC 1.13.11.31
   O2 + 2 5-oxo-ETE => 2 5-oxo-12-HETE  (mitochondria)
   Evidence: PMID 1326548, 7929234

67. HMR_0967, EC 1.13.11.31
   5(S)-HETE + 2 H+ + O2 => H2O + leukotriene B4  (endoplasmic reticulum)
   Genes: ALOX12

68. Leukotriene-B4 20-Monooxygenase, EC 1.14.13.30
   H+ + leukotriene B4 + NADPH + O2 => H2O + NADP+ + 5,12,20-TriHETE  (endoplasmic reticulum)
   Genes: CYP4F22 or CYP4F2 or CYP4F3
   Evidence: PMID 10224163, 2377602, 9837935

69. Leukotriene-B4 20-Monooxygenase, EC 1.14.13.30
   5,12-DiHETE + H+ + NADPH + O2 => 5,12,20-TriHETE + H2O + NADP+  (cytosol)
   Genes: CYP4F11 or CYP4F22 or CYP4F2 or CYP4F8 or CYP4F3

70. HMR_0983, EC 1.13.11.33
   arachidonate + O2 => 15(S)-HPETE  (cytosol)
   Genes: ALOX15 or ALOX15B

71. Arachidonate 15-Lipoxygenase, EC 1.13.11.33
   arachidonate + O2 => 15(S)-HPETE  (nucleus)
   Genes: ALOX15 or ALOX15B

72. HMR_1011, EC 1.13.11.31
   14,15-DiHETE <=> 15(S)-HPETE  (nucleus)
   Genes: ALOX12

73. HMR_1016, EC 1.13.11.34
   15(S)-HPETE + O2 => 5,6-epoxytetraene + H2O2  (nucleus)
   Genes: ALOX5

74. HMR_1021, EC 3.3.2.9, 3.3.2.10
   5,6-epoxytetraene + H2O <=> lipoxin B4  (nucleus)
   Genes: EPHX2 or EPHX1

75. HMR_1026, EC 3.3.2.9, 3.3.2.10
   5,6-epoxytetraene + H2O <=> lipoxin A4  (nucleus)
   Genes: EPHX2 or EPHX1

76. Arachidonate 15-Lipoxygenase, EC 1.13.11.33
   arachidonate + O2 => 15(S)-HPETE  (endoplasmic reticulum)
   Genes: ALOX15 or ALOX15B

77. HMR_1017, EC 1.13.11.34
   15(S)-HPETE + O2 => 5,6-epoxytetraene + H2O2  (endoplasmic reticulum)
   Genes: ALOX5

78. HMR_1022, EC 3.3.2.9, 3.3.2.10
   5,6-epoxytetraene + H2O <=> lipoxin B4  (endoplasmic reticulum)
   Genes: EPHX2 or EPHX1

79. HMR_1027, EC 3.3.2.9, 3.3.2.10
   5,6-epoxytetraene + H2O <=> lipoxin A4  (endoplasmic reticulum)
   Genes: EPHX2 or EPHX1

80. HMR_0989, EC 1.1.1.232
   15(S)-HETE + NADP+ => 15-oxoETE + H+ + NADPH  (cytosol)

81. HMR_0990, EC 1.1.1.232
   15(S)-HETE + NAD+ => 15-oxoETE + H+ + NADH  (cytosol)

82. HMR_0994, EC 1.14.14.1
   11,14,15-THETA <=> 11h-14,15-EETA + H2O  (cytosol)
   Genes: CYP3A or CYP3A43 or CYP2D6 or CYP3A5 or CYP2C18 or CYP2E1 or CYP2J2 or CYP19A1 or CYP1B1 or CYP2C9 or CYP2C8 or CYP1A1 or CYP1A2 or CYP4B1 or CYP2U1 or CYP3A4 or CYP3A7 or CYP2C19 or CYP2S1 or CYP4F11 or CYP4Z1 or CYP4F12 or CYP4X1 or CYP4F8 or CYP2B6 or CYP2F1 or CYP2A13 or CYP2A7 or CYP2A6

83. HMR_0995, EC 1.14.99.1
   arachidonate + H+ + NADPH + O2 => 15(R)-HETE + H2O + NADP+  (cytosol)
   Genes: PTGS2 or PTGS1

84. HMR_0998, EC 1.13.11.34
   15(R)-HETE + O2 => (5S,6S)-epoxy-(15R)-hydroxy-ETE + H2O  (cytosol)
   Genes: ALOX5

85. HMR_1002, EC 3.3.2.9, 3.3.2.10
   (5S,6S)-epoxy-(15R)-hydroxy-ETE + H2O <=> 15-epi-lipoxin A4  (cytosol)
   Genes: EPHX2 or EPHX1

86. HMR_1006, EC 3.3.2.9, 3.3.2.10
   (5S,6S)-epoxy-(15R)-hydroxy-ETE + H2O <=> 15-epi-lipoxin B4  (cytosol)
   Genes: EPHX2 or EPHX1

87. HMR_0997, EC 1.14.99.1
   arachidonate + H+ + NADPH + O2 => 15(R)-HETE + H2O + NADP+  (endoplasmic reticulum)
   Genes: PTGS2 or PTGS1

88. HMR_1000, EC 1.13.11.34
   15(R)-HETE + O2 => (5S,6S)-epoxy-(15R)-hydroxy-ETE + H2O  (endoplasmic reticulum)
   Genes: ALOX5

89. HMR_1004, EC 3.3.2.9, 3.3.2.10
   (5S,6S)-epoxy-(15R)-hydroxy-ETE + H2O <=> 15-epi-lipoxin A4  (endoplasmic reticulum)
   Genes: EPHX2 or EPHX1

90. HMR_1008, EC 3.3.2.9, 3.3.2.10
   (5S,6S)-epoxy-(15R)-hydroxy-ETE + H2O <=> 15-epi-lipoxin B4  (endoplasmic reticulum)
   Genes: EPHX2 or EPHX1

91. HMR_1013, EC 1.13.11.34
   14,15-DiHETE + 2 H+ + O2 => H2O + lipoxin B4  (cytosol)
   Genes: ALOX5

92. HMR_1014, EC 1.13.11.34
   14,15-DiHETE + 2 H+ + O2 => H2O + lipoxin B4  (nucleus)
   Genes: ALOX5

93. HMR_1029, EC 1.13.11.31
   arachidonate + O2 => 12(S)-HPETE  (cytosol)
   Genes: ALOX12

94. HMR_1041, EC 5.4.4.-
   12(S)-HPETE <=> hepoxilin B3  (cytosol)

95. HMR_1042
   H2O + hepoxilin B3 <=> trioxilin B3  (cytosol)

96. HMR_1043, EC 1.11.1.9
   12(S)-HPETE <=> hepoxilin A3  (cytosol)
   Genes: GPX7 or PRDX6 or GPX8 or GPX4 or GPX2 or GPX6 or GPX3 or GPX5 or GPX1

97. HMR_1055, EC 3.3.2.9, 3.3.2.10
   H2O + hepoxilin A3 <=> trioxilin A3  (cytosol)
   Genes: EPHX2 or EPHX1

98. HMR_1059, EC 1.14.13.30
   H+ + hepoxilin A3 + NADPH + O2 => 20-OH-hepoxilin A3 + H2O + NADP+  (cytosol)
   Genes: CYP4F11 or CYP4F22 or CYP4F2 or CYP4F8 or CYP4F3

99. Arachidonate:Oxygen 12-Oxidoreductase, EC 1.13.11.31
   arachidonate + O2 => 12(S)-HPETE  (extracellular)
   Genes: ALOX12

100. HMR_1045, EC 1.11.1.9
   12(S)-HPETE <=> hepoxilin A3  (extracellular)
   Genes: GPX7 or PRDX6 or GPX8 or GPX4 or GPX2 or GPX6 or GPX3 or GPX5 or GPX1

101. Arachidonate:Oxygen 12-Oxidoreductase, EC 1.13.11.31
   arachidonate + O2 => 12(S)-HPETE  (endoplasmic reticulum)
   Genes: ALOX12

102. Arachidonate 12-Lipoxygenase, EC 1.13.11.31
   12(S)-HPETE + 2 GSH => 12(S)-HETE + GSSG + H2O  (endoplasmic reticulum)
   Genes: ALOX12

103. HMR_1072, EC 1.14.13.30
   12(S)-HETE + H+ + NADPH + O2 => 12,20-diHETE + H2O + NADP+  (endoplasmic reticulum)
   Genes: CYP4F11 or CYP4F22 or CYP4F2 or CYP4F8 or CYP4F3

104. Arachidonate 5-Lipoxygenase, EC 1.13.11.34
   12(S)-HETE + 2 H+ + O2 => H2O + leukotriene B4  (endoplasmic reticulum)
   Genes: ALOX5

105. HMR_1049, EC 1.11.1.9
   12(S)-HPETE <=> hepoxilin A3  (endoplasmic reticulum)
   Genes: GPX7 or PRDX6 or GPX8 or GPX4 or GPX2 or GPX6 or GPX3 or GPX5 or GPX1

106. HMR_1053, EC 2.5.1.18
   GSH + hepoxilin A3 <=> hepoxilin A3-c  (endoplasmic reticulum)
   Genes: MGST1 or GSTO2 or GSTP1 or MGST2 or GSTT2 or GSTZ1 or GSTT2B or GSTM1 or GSTM5 or GSTM3 or MGST3 or PTGES or GSTO1 or HPGDS or GSTM4 or GSTA4 or GSTA3 or GSTA5 or ENSG00000184674 or GSTK1 or GSTM2 or GSTA1 or GSTA2

107. HMR_1057, EC 3.3.2.9, 3.3.2.10
   H2O + hepoxilin A3 <=> trioxilin A3  (endoplasmic reticulum)
   Genes: EPHX2 or EPHX1

108. HMR_1061, EC 1.14.13.30
   H+ + hepoxilin A3 + NADPH + O2 => 20-OH-hepoxilin A3 + H2O + NADP+  (endoplasmic reticulum)
   Genes: CYP4F11 or CYP4F22 or CYP4F2 or CYP4F8 or CYP4F3

109. HMR_1062, EC 1.13.11.31
   arachidonate + O2 => 8(S)-HPETE  (cytosol)
   Genes: ALOX12

110. HMR_1064, EC 1.13.11.31
   arachidonate + O2 => (11R)-HPETE  (cytosol)
   Genes: ALOX12

111. HMR_1079, EC 3.5.1.99
   arachidonate + glycerol + 4 H+ => 2 H2O + noladin-ether  (cytosol)
   Genes: FAAH

112. HMR_3015, EC 3.1.2.2, 3.1.2.22
   arachidonyl-CoA + H2O => arachidonate + CoA  (peroxisome)
   Genes: ACOT7 or ACOT2 or PPT1 or BAAT or ACOT4 or ACOT1 or ACOT6 or ENSG00000205794 or PPT2

113. Arachidonate 15-Lipoxygenase, EC 1.13.11.33
   arachidonate + O2 => 15(S)-HPETE  (peroxisome)
   Genes: ALOX15 or ALOX15B

114. HMR_1018, EC 1.13.11.34
   15(S)-HPETE + O2 => 5,6-epoxytetraene + H2O2  (peroxisome)
   Genes: ALOX5

115. HMR_1023, EC 3.3.2.9, 3.3.2.10
   5,6-epoxytetraene + H2O <=> lipoxin B4  (peroxisome)
   Genes: EPHX2 or EPHX1

116. HMR_1028, EC 3.3.2.9, 3.3.2.10
   5,6-epoxytetraene + H2O <=> lipoxin A4  (peroxisome)
   Genes: EPHX2 or EPHX1

117. HMR_0996, EC 1.14.99.1
   arachidonate + H+ + NADPH + O2 => 15(R)-HETE + H2O + NADP+  (peroxisome)
   Genes: PTGS2 or PTGS1

118. HMR_0999, EC 1.13.11.34
   15(R)-HETE + O2 => (5S,6S)-epoxy-(15R)-hydroxy-ETE + H2O  (peroxisome)
   Genes: ALOX5

119. HMR_1003, EC 3.3.2.9, 3.3.2.10
   (5S,6S)-epoxy-(15R)-hydroxy-ETE + H2O <=> 15-epi-lipoxin A4  (peroxisome)
   Genes: EPHX2 or EPHX1

120. HMR_1007, EC 3.3.2.9, 3.3.2.10
   (5S,6S)-epoxy-(15R)-hydroxy-ETE + H2O <=> 15-epi-lipoxin B4  (peroxisome)
   Genes: EPHX2 or EPHX1

121. HMR_1034, EC 1.13.11.31
   arachidonate + O2 => 12(S)-HPETE  (peroxisome)
   Genes: ALOX12

122. HMR_1048, EC 1.11.1.9
   12(S)-HPETE <=> hepoxilin A3  (peroxisome)
   Genes: GPX7 or PRDX6 or GPX8 or GPX4 or GPX2 or GPX6 or GPX3 or GPX5 or GPX1

123. HMR_1054, EC 2.5.1.18
   GSH + hepoxilin A3 <=> hepoxilin A3-c  (peroxisome)
   Genes: MGST1 or GSTO2 or GSTP1 or MGST2 or GSTT2 or GSTZ1 or GSTT2B or GSTM1 or GSTM5 or GSTM3 or MGST3 or PTGES or GSTO1 or HPGDS or GSTM4 or GSTA4 or GSTA3 or GSTA5 or ENSG00000184674 or GSTK1 or GSTM2 or GSTA1 or GSTA2

124. HMR_1058, EC 3.3.2.9, 3.3.2.10
   H2O + hepoxilin A3 <=> trioxilin A3  (peroxisome)
   Genes: EPHX2 or EPHX1

125. Arachidonate 5-Lipoxygenase, EC 1.13.11.34
   O2 + 15(R)-HETE => H2O + (5S,6S)-epoxy-(15R)-hydroxy-ETE  (nucleus)
   Genes: ALOX5 or ALOX5
   Evidence: PMID 11323741, 9870464

126. Unspecific Monooxygenase, EC 1.14.14.1
   arachidonate + FADH2 + O2 => FAD + H2O + 11,12-EET  (endoplasmic reticulum)
   Genes: CYP3A43 or CYP2D6 or CYP3A5 or CYP2C18 or CYP2E1 or CYP2J2 or CYP19A1 or CYP1B1 or CYP2C9 or CYP2C8 or CYP1A1 or CYP1A2 or CYP4B1 or CYP3A4 or CYP3A7 or CYP2S1 or CYP4F11 or CYP4Z1 or CYP4F12 or CYP4X1 or CYP4F8 or CYP2B6 or CYP2F1 or CYP2A13 or CYP2A7 or CYP2A6 or CYP2D6 or CYP2D6 or CYP2D6 or CYP2D6 or CYP2D6
   Evidence: PMID 8651708

127. Leukotriene-B4 20-Monooxygenase, EC 1.14.13.30
   5(S)-HETE + H+ + NADPH + O2 => H2O + NADP+ + 20-hydroxy-5S-HETE  (endoplasmic reticulum)
   Genes: CYP4F22 or CYP4F2 or CYP4F3
   Evidence: PMID 1326548, 7929234

128. Arachidonate 5-Lipoxygenase, EC 1.13.11.34
   O2 + 2 5(S)-HETE => 2 5,15-DiHETE  (nucleus)
   Genes: ALOX5 or ALOX5
   Evidence: PMID 1326548, 7929234

129. Carbonyl Reductase (NADPH), EC 1.1.1.184
   NADP+ + 5(S)-HETE <=> H+ + NADPH + 5-oxo-ETE  (peroxisome)
   Genes: DHRS4
   Evidence: PMID 1326548, 7929234

130. Arachidonate 12-Lipoxygenase, EC 1.13.11.31
   O2 + 2 5-oxo-ETE => 2 5-oxo-12-HETE  (peroxisome)
   Evidence: PMID 1326548, 7929234

131. Carbonyl Reductase (NADPH), EC 1.1.1.184
   leukotriene B4 + NADP+ <=> H+ + NADPH + 5-oxo-12-HETE  (peroxisome)
   Genes: DHRS4
   Evidence: PMID 1326548, 7929234

132. Arachidonate 5-Lipoxygenase, EC 1.13.11.34
   O2 + 2 12(S)-HETE => 2 leukotriene B4  (nucleus)
   Genes: ALOX5 or ALOX5
   Evidence: PMID 10224163, 2377602, 9837935

133. Glutathione Peroxidase, EC 1.11.1.9
   12(S)-HPETE <=> hepoxilin A3  (mitochondria)
   Genes: GPX4 or GPX1
   Evidence: PMID 10224163, 2377602, 3942774, 9837935

134. Glutathione Transferase, EC 2.5.1.18
   GSH + hepoxilin A3 <=> hepoxilin A3-c  (mitochondria)
   Genes: MGST1 or GSTZ1 or GSTK1
   Evidence: PMID 9755286

135. Glutathione Peroxidase, EC 1.11.1.9
   12(S)-HPETE <=> hepoxilin A3  (nucleus)
   Genes: GPX4
   Evidence: PMID 10224163, 2377602, 3942774, 9837935

136. Arachidonate 12-Lipoxygenase, EC 1.13.11.31
   O2 + 2 5(S)-HETE => 2 leukotriene B4  (nucleus)
   Evidence: PMID 1326548, 7929234

137. Arachidonate 12-Lipoxygenase, EC 1.13.11.31
   O2 + 2 5(S)-HETE => 2 leukotriene B4  (peroxisome)
   Evidence: PMID 1326548, 7929234

Subsystem: Arachidonic acid metabolism